Valine, leucine, and isoleucine metabolism in Homo sapiens
Subsystem of model_modified (SysBioChalmers/EnzymeConstrained_humanModels), a genome-scale metabolic model of Homo sapiens. It holds 44 reactions and 46 genes.

- AKG + valine => 3-methyl-2-oxobutyrate + glutamate in the cytosol. HMR_3747 (EC 2.6.1.42), encoded by BCAT1.
- 3-methyl-2-oxobutyrate + H+ + NADH <=> NAD+ + 2-Hydroxy-Isovalerate in the cytosol. Formation of 2-Hydroxy-Isovalerate (EC 1.1.1.27), encoded by LDHB or LDHA or UEVLD or LDHC or LDHAL6A or LDHAL6B. PMID 1429566.
- AKG + isoleucine => 2-oxo-3-methylvalerate + glutamate in the cytosol. HMR_3777 (EC 2.6.1.42), encoded by BCAT1.
- 2-oxo-3-methylvalerate + H+ + NADH <=> NAD+ + 2-Hydroxy-3-Methyl-Valerate in the cytosol. Formation of 2-Hydroxy-3-Methyl-Valerate (EC 1.1.1.27), encoded by LDHB or LDHA or UEVLD or LDHC or LDHAL6A or LDHAL6B. PMID 1429566.
- 2-methyl-3-oxopropanoate + H2O + NAD+ => H+ + methylmalonate + NADH in the cytosol. HMR_4797 (EC 1.2.1.3), encoded by ALDH3A2 or ALDH2 or ALDH1B1 or ALDH9A1 or ALDH7A1.
- AKG + leucine => 4-methyl-2-oxopentanoate + glutamate in the cytosol. HMR_6923 (EC 2.6.1.42, 2.6.1.6), encoded by BCAT1.
- 4-methyl-2-oxopentanoate + O2 => beta-hydroxy-beta-methylbutyrate + CO2 in the cytosol. HMR_6924 (EC 1.13.11.-), encoded by ALOXE3 or ALOX12B or IDO2.
- 2-methyl-3-oxopropanoate + H2O + O2 => H2O2 + methylmalonate in the cytosol. HMR_3790 (EC 1.2.3.1), encoded by AOX1.
- 2-methylacetoacetyl-CoA + CoA => acetyl-CoA + propanoyl-CoA in the mitochondria. HMR_3206 (EC 2.3.1.16), encoded by HADHB or ACAA2.
- ATP + H+ + HCO3- + propanoyl-CoA => ADP + methylmalonyl-CoA + Pi in the mitochondria. HMR_3208 (EC 6.4.1.3), encoded by PCCB or PCCA.
- methylmalonyl-CoA => (R)-methylmalonyl-CoA in the mitochondria. HMR_3213 (EC 5.1.99.1), encoded by MCEE.
- (R)-methylmalonyl-CoA => succinyl-CoA in the mitochondria. HMR_3215 (EC 5.4.99.2), encoded by MMUT.
- methylmalonyl-CoA => CO2 + propanoyl-CoA in the mitochondria. HMR_8787 (EC 4.1.1.9), encoded by MLYCD.
- propanoyl-CoA + ubiquinone => acrylyl-CoA + ubiquinol in the mitochondria. HMR_3211 (EC 1.3.8.7), encoded by ACADM.
- AMP + propanoyl-CoA <=> CoA + propinol adenylate in the mitochondria. HMR_3796 (EC 6.2.1.1, 6.2.1.17), encoded by ACSS3 or ACSS2 or ACSS1.
- AKG + valine => 3-methyl-2-oxobutyrate + glutamate in the mitochondria. HMR_3744 (EC 2.6.1.42), encoded by BCAT2.
- 3-methyl-2-oxobutyrate + CoA + NAD+ => CO2 + H+ + isobutyryl-CoA + NADH in the mitochondria. HMR_3748 (EC 1.2.1.25), encoded by BCKDHB or BCKDHA.
- CoA + S-(2-methylpropanoyl)-dihydrolipoamide <=> dihydrolipoamide + isobutyryl-CoA in the mitochondria. HMR_6417 (EC 2.3.1.168), encoded by DBT.
- isobutyryl-CoA + ubiquinone => methacrylyl-CoA + ubiquinol in the mitochondria. HMR_3751 (EC 1.3.8.1, 1.3.99.12), encoded by ACADS or ACADSB.
- H2O + methacrylyl-CoA => 3-hydroxyisobutyryl-CoA in the mitochondria. HMR_3753 (EC 4.2.1.17), encoded by HADHA or ECHS1.
- 3-hydroxyisobutyryl-CoA + H2O => 3-hydroxyisobutyrate + CoA in the mitochondria. HMR_3755 (EC 3.1.2.4), encoded by HIBCH.
- 3-hydroxyisobutyrate + NAD+ => 2-methyl-3-oxopropanoate + H+ + NADH in the mitochondria. HMR_3757 (EC 1.1.1.31, 1.1.1.35), encoded by HSD17B10 or HIBADH or HADH.
- 2-methyl-3-oxopropanoate + CoA + NAD+ => (R)-methylmalonyl-CoA + H+ + NADH in the mitochondria. HMR_3761 (EC 1.2.1.18), encoded by ALDH6A1.
- 2-methyl-3-oxopropanoate + CoA + NAD+ => CO2 + H+ + NADH + propanoyl-CoA in the mitochondria. HMR_3795 (EC 1.2.1.27), encoded by ALDH6A1.
- 2-methyl-3-oxopropanoate + glutamate <=> AKG + L-3-amino-isobutanoate in the mitochondria. HMR_8088 (EC 2.6.1.22), encoded by ABAT.
- AKG + isoleucine => 2-oxo-3-methylvalerate + glutamate in the mitochondria. HMR_3778 (EC 2.6.1.42), encoded by BCAT2.
- 2-oxo-3-methylvalerate + lipoamide => CO2 + S-(2-methylbutanoyl)-dihydrolipoamide in the mitochondria. HMR_6419 (EC 1.2.4.4), encoded by BCKDHB or BCKDHA.
- CoA + S-(2-methylbutanoyl)-dihydrolipoamide => 2-methylbutyryl-CoA + dihydrolipoamide in the mitochondria. HMR_6420 (EC 2.3.1.168), encoded by DBT.
- 2-methylbutyryl-CoA + ubiquinone <=> tiglyl-CoA + ubiquinol in the mitochondria. HMR_3783 (EC 1.3.8.1, 1.3.99.12), encoded by ACADS or ACADSB.
- H2O + tiglyl-CoA => (S)-3-hydroxy-2-methylbutyryl-CoA in the mitochondria. HMR_3785 (EC 4.2.1.17), encoded by HADHA or ECHS1.
- (S)-3-hydroxy-2-methylbutyryl-CoA + NAD+ <=> 2-methylacetoacetyl-CoA + H+ + NADH in the mitochondria. HMR_3823 (EC 1.1.1.178, 1.1.1.35), encoded by HSD17B10 or HADH.
- 2-oxo-3-methylvalerate + CoA + NAD+ => 2-methylbutyryl-CoA + CO2 + H+ + NADH in the mitochondria. HMR_3780 (EC 1.2.1.25), encoded by BCKDHB or BCKDHA.
- 2-methyl-3-oxopropanoate + glutamate <=> AKG + D-3-amino-isobutanoate in the mitochondria. HMR_3792 (EC 2.6.1.22, 2.6.1.40), encoded by AGXT2 or ABAT.
- AKG + leucine => 4-methyl-2-oxopentanoate + glutamate in the mitochondria. HMR_3765 (EC 2.6.1.42, 2.6.1.6), encoded by BCAT2.
- 4-methyl-2-oxopentanoate + lipoamide => CO2 + S-(3-methylbutanoyl)-dihydrolipoamide in the mitochondria. HMR_6421 (EC 1.2.4.4), encoded by BCKDHB or BCKDHA.
- CoA + S-(3-methylbutanoyl)-dihydrolipoamide => dihydrolipoamide + isovaleryl-CoA in the mitochondria. HMR_6422 (EC 2.3.1.168), encoded by DBT.
- 3-methylcrotonyl-CoA + ubiquinol <=> isovaleryl-CoA + ubiquinone in the mitochondria. HMR_3769 (EC 1.3.8.4), encoded by IVD.
- isovaleryl-CoA + ubiquinone <=> 3-methylcrotonyl-CoA + ubiquinol in the mitochondria. 3-Methylbutanoyl Coenzyme A: (Acceptor) 2, 3-Oxidoreductase Valine, Leucine And Isoleucine Degradation (EC 1.3.99.10), encoded by ACADM or IVD. PMID 3597357, 9214289.
- 3-methylcrotonyl-CoA + ATP + H+ + HCO3- => 3-methylglutaconyl-CoA + ADP + Pi in the mitochondria. HMR_3773 (EC 6.4.1.4), encoded by MCCC1 or MCCC2.
- 3-methylglutaconyl-CoA + H2O <=> HMG-CoA in the mitochondria. HMR_3775 (EC 4.2.1.18), encoded by AUH.
- 4-methyl-2-oxopentanoate + CoA + NAD+ => CO2 + H+ + isovaleryl-CoA + NADH in the mitochondria. HMR_3767 (EC 1.2.1.25), encoded by BCKDHB or BCKDHA.
- 2-methyl-3-oxopropanoate + H2O + NAD+ => H+ + methylmalonate + NADH in the mitochondria. HMR_3759 (EC 1.2.1.3, 1.2.3.1), encoded by ALDH3A2 or ALDH2 or ALDH1B1 or AOX1 or ALDH9A1 or ALDH7A1.
- CoA + methylmalonate => (R)-methylmalonyl-CoA + H2O in the mitochondria. HMR_3763 (EC 3.1.2.17, 1.2.1.18), encoded by ALDH6A1.
- 3-methyl-2-oxobutyrate + lipoamide => CO2 + S-(2-methylpropanoyl)-dihydrolipoamide in the mitochondria. HMR_6416 (EC 1.2.4.4), encoded by BCKDHB or BCKDHA.

Genes: HADHB, ACAA2, PCCB, PCCA, ACADM, MCEE, MMUT, BCAT1, BCAT2, HSD17B10, HIBADH, HADH, ALDH6A1, ALDH3A2, ALDH2, ALDH1B1, ALDH9A1, ALDH7A1, DBT, BCKDHB, BCKDHA, ALOXE3, ALOX12B, IDO2, ABAT, MLYCD, ACADS, ACADSB, HADHA, ECHS1, HIBCH, AOX1, IVD, MCCC1, MCCC2, AUH, AGXT2, ACSS3, ACSS2, ACSS1, LDHB, LDHA, UEVLD, LDHC, LDHAL6A, LDHAL6B